AGORA2 Escherichia coli MS 145 7: Transport, periplasmatic (part 6 of 6)
Organism: Escherichia coli MS 145 7
1158 reactions.

reaction | equation | compartment | EC | gene rule | PMID
SCH_488128t2pp: Glucuronate transport in via proton symport SCH 488128, periplasmatic | H+ [periplasm] + SCH 488128 [periplasm] => H+ [cytosol] + SCH 488128 [cytosol] | several | - | - | -
SCH_57871_GLCtex: SCH 57871 Glucuronide diffusion extracellular to periplasm | SCH 57871 Glucuronide [extracellular space] <=> SCH 57871 Glucuronide [periplasm] | several | - | - | -
SCH_57871_GLCt2pp: Glucuronate transport in via proton symport SCH 57871 Glucuronide, periplasmatic | H+ [periplasm] + SCH 57871 Glucuronide [periplasm] => H+ [cytosol] + SCH 57871 Glucuronide [cytosol] | several | - | - | -
SCH_57871tepp: beta-glucuronidase reaction product export SCH 57871, periplasmatic | SCH 57871 [cytosol] => SCH 57871 [periplasm] | several | - | - | -
SCH_57871tex: SCH 57871 diffusion extracellular to periplasm | SCH 57871 [extracellular space] <=> SCH 57871 [periplasm] | several | - | - | -
SELNItex: selenite diffusion extracellular to periplasm | selenite [extracellular space] <=> selenite [periplasm] | several | - | - | -
SELtex: selenate diffusion extracellular to periplasm | selenate [extracellular space] <=> selenate [periplasm] | several | - | - | -
SER_Dtex: D-serine diffusion extracellular to periplasm | D-serine [extracellular space] <=> D-serine [periplasm] | several | - | - | -
DSERt2rpp: d_Serine transport via proton symport, periplasmatic | H+ [periplasm] + D-serine [periplasm] <=> H+ [cytosol] + D-serine [cytosol] | several | - | - | -
SER_Ltex: L-serine diffusion extracellular to periplasm | L-serine [extracellular space] <=> L-serine [periplasm] | several | - | - | -
r2471pp: Major Facilitator (Mfs) Tcdb:2.A.18.8.1, periplasmatic | H+ [periplasm] + L-serine [periplasm] => H+ [cytosol] + L-serine [cytosol] | several | - | - | -
r2526pp: Major Facilitator (Mfs) Tcdb:2.A.1.44.1, periplasmatic | L-serine [periplasm] <=> L-serine [cytosol] | several | - | - | -
SFND_1689_GLCtex: Nw 1689 Acyl Glucuronide diffusion extracellular to periplasm | Nw 1689 Acyl Glucuronide [extracellular space] <=> Nw 1689 Acyl Glucuronide [periplasm] | several | - | - | -
SFND_1689_GLCt2pp: Glucuronate transport in via proton symport Nw 1689 Acyl Glucuronide, periplasmatic | H+ [periplasm] + Nw 1689 Acyl Glucuronide [periplasm] => H+ [cytosol] + Nw 1689 Acyl Glucuronide [cytosol] | several | - | - | -
SFND_1689tepp: beta-glucuronidase reaction product export Nw 1689 (N-Dealkylated Safinamide), periplasmatic | Nw 1689 (N-Dealkylated Safinamide) [cytosol] => Nw 1689 (N-Dealkylated Safinamide) [periplasm] | several | - | - | -
SFND_1689tex: Nw 1689 (N-Dealkylated Safinamide) diffusion extracellular to periplasm | Nw 1689 (N-Dealkylated Safinamide) [extracellular space] <=> Nw 1689 (N-Dealkylated Safinamide) [periplasm] | several | - | - | -
SFTZ_GLCtex: Sulfathiazole Glucuronide diffusion extracellular to periplasm | Sulfathiazole Glucuronide [extracellular space] <=> Sulfathiazole Glucuronide [periplasm] | several | - | - | -
SFTZ_GLCt2pp: Glucuronate transport in via proton symport Sulfathiazole Glucuronide, periplasmatic | H+ [periplasm] + Sulfathiazole Glucuronide [periplasm] => H+ [cytosol] + Sulfathiazole Glucuronide [cytosol] | several | - | - | -
SFTZtepp: beta-glucuronidase reaction product export Sulfathiazole, periplasmatic | Sulfathiazole [cytosol] => Sulfathiazole [periplasm] | several | - | - | -
SFTZtex: Sulfathiazole diffusion extracellular to periplasm | Sulfathiazole [extracellular space] <=> Sulfathiazole [periplasm] | several | - | - | -
SHEMEtex: Siroheme diffusion extracellular to periplasm | Siroheme [extracellular space] <=> Siroheme [periplasm] | several | - | - | -
SHEMEabcpp: Siroheme transport via ABC system, periplasmatic | ATP [cytosol] + H2O [cytosol] + Siroheme [periplasm] => ADP [cytosol] + H+ [cytosol] + phosphate [cytosol] + Siroheme [cytosol] | several | - | - | -
SIMVGLUCtex: simvastatin-acyl-glucuronide diffusion extracellular to periplasm | simvastatin-acyl-glucuronide [extracellular space] <=> simvastatin-acyl-glucuronide [periplasm] | several | - | - | -
SIMVGLUCt2pp: Glucuronate transport in via proton symport simvastatin-acyl-glucuronide, periplasmatic | H+ [periplasm] + simvastatin-acyl-glucuronide [periplasm] => H+ [cytosol] + simvastatin-acyl-glucuronide [cytosol] | several | - | - | -
SMAP_GLCtex: 2-Sulfamoylacetylphenol Glucuronide diffusion extracellular to periplasm | 2-Sulfamoylacetylphenol Glucuronide [extracellular space] <=> 2-Sulfamoylacetylphenol Glucuronide [periplasm] | several | - | - | -
SMAP_GLCt2pp: Glucuronate transport in via proton symport 2-Sulfamoylacetylphenol Glucuronide, periplasmatic | H+ [periplasm] + 2-Sulfamoylacetylphenol Glucuronide [periplasm] => H+ [cytosol] + 2-Sulfamoylacetylphenol Glucuronide [cytosol] | several | - | - | -
SMAPtepp: beta-glucuronidase reaction product export 2-Sulfamoylacetylphenol, periplasmatic | 2-Sulfamoylacetylphenol [cytosol] => 2-Sulfamoylacetylphenol [periplasm] | several | - | - | -
SMAPtex: 2-Sulfamoylacetylphenol diffusion extracellular to periplasm | 2-Sulfamoylacetylphenol [extracellular space] <=> 2-Sulfamoylacetylphenol [periplasm] | several | - | - | -
SMVACIDtepp: beta-glucuronidase reaction product export simvastatin dihydroxy acid form, periplasmatic | simvastatin dihydroxy acid form [cytosol] => simvastatin dihydroxy acid form [periplasm] | several | - | - | -
SMVACIDtex: simvastatin dihydroxy acid form diffusion extracellular to periplasm | simvastatin dihydroxy acid form [extracellular space] <=> simvastatin dihydroxy acid form [periplasm] | several | - | - | -
SN38Gtex: SN38 glucuronide diffusion extracellular to periplasm | SN38 glucuronide [extracellular space] <=> SN38 glucuronide [periplasm] | several | - | - | -
SN38Gt2pp: Glucuronate transport in via proton symport SN38 glucuronide, periplasmatic | H+ [periplasm] + SN38 glucuronide [periplasm] => H+ [cytosol] + SN38 glucuronide [cytosol] | several | - | - | -
SN38tepp: beta-glucuronidase reaction product export SN-38 (active metabolite of irinotecan), periplasmatic | SN-38 [cytosol] => SN-38 [periplasm] | several | - | - | -
SN38tex: SN-38 diffusion extracellular to periplasm | SN-38 [extracellular space] <=> SN-38 [periplasm] | several | - | - | -
SO4tex: sulfate diffusion extracellular to periplasm | sulfate [extracellular space] <=> sulfate [periplasm] | several | - | - | -
SO4t2pp: sulfate transport in via proton symport, periplasmatic | H+ [periplasm] + sulfate [periplasm] <=> H+ [cytosol] + sulfate [cytosol] | several | - | - | -
SULabcpp: sulfate transport via ABC system, periplasmatic | ATP [cytosol] + H2O [cytosol] + sulfate [periplasm] => ADP [cytosol] + H+ [cytosol] + phosphate [cytosol] + sulfate [cytosol] | several | 3.6.3.25 | - | -
SPMDtex: Spermidine diffusion extracellular to periplasm | Spermidine [extracellular space] <=> Spermidine [periplasm] | several | - | - | -
SPMDabcpp: spermidine transport via ABC system, periplasmatic | ATP [cytosol] + H2O [cytosol] + Spermidine [periplasm] => ADP [cytosol] + H+ [cytosol] + phosphate [cytosol] + Spermidine [cytosol] | several | 3.6.3.31 | - | -
SPZ_GLCtex: Sulfinpyrazone Glucuronide diffusion extracellular to periplasm | Sulfinpyrazone Glucuronide [extracellular space] <=> Sulfinpyrazone Glucuronide [periplasm] | several | - | - | -
SPZ_GLCt2pp: Glucuronate transport in via proton symport Sulfinpyrazone Glucuronide, periplasmatic | H+ [periplasm] + Sulfinpyrazone Glucuronide [periplasm] => H+ [cytosol] + Sulfinpyrazone Glucuronide [cytosol] | several | - | - | -
SPZ_SFN_GLCtex: Sulfinpyrazone Sulfone Glucuronide diffusion extracellular to periplasm | Sulfinpyrazone Sulfone Glucuronide [extracellular space] <=> Sulfinpyrazone Sulfone Glucuronide [periplasm] | several | - | - | -
SPZ_SFN_GLCt2pp: Glucuronate transport in via proton symport Sulfinpyrazone Sulfone Glucuronide, periplasmatic | H+ [periplasm] + Sulfinpyrazone Sulfone Glucuronide [periplasm] => H+ [cytosol] + Sulfinpyrazone Sulfone Glucuronide [cytosol] | several | - | - | -
SPZ_SFNtepp: beta-glucuronidase reaction product export Sulfinpyrazone Sulfone, periplasmatic | Sulfinpyrazone Sulfone [cytosol] => Sulfinpyrazone Sulfone [periplasm] | several | - | - | -
SPZ_SFNtex: Sulfinpyrazone Sulfone diffusion extracellular to periplasm | Sulfinpyrazone Sulfone [extracellular space] <=> Sulfinpyrazone Sulfone [periplasm] | several | - | - | -
SPZtepp: beta-glucuronidase reaction product export Sulfinpyrazone, periplasmatic | Sulfinpyrazone [cytosol] => Sulfinpyrazone [periplasm] | several | - | - | -
SPZtex: Sulfinpyrazone diffusion extracellular to periplasm | Sulfinpyrazone [extracellular space] <=> Sulfinpyrazone [periplasm] | several | - | - | -
STG_M3tex: Sitagliptin M3 (Ether Glucuronide Conjugate Of A Hydroxylated Derivative) diffusion extracellular to periplasm | Sitagliptin M3 (Ether Glucuronide Conjugate Of A Hydroxylated Derivative) [extracellular space] <=> Sitagliptin M3 (Ether Glucuronide Conjugate Of A Hydroxylated Derivative) [periplasm] | several | - | - | -
STG_M3t2pp: Glucuronate transport in via proton symport Sitagliptin M3 (Ether Glucuronide Conjugate Of A Hydroxylated Derivative), periplasm... <Preview truncated at 128 characters> | H+ [periplasm] + Sitagliptin M3 (Ether Glucuronide Conjugate Of A Hydroxylated Derivative) [periplasm] => H+ [cytosol] + Sitagliptin M3 (Ether Glucuronide Conjugate Of A Hydroxylated Derivative) [cytosol] | several | - | - | -
STG_M4tex: Sitagliptin M4 (N-Carbomyl Glucuronide Conjugate) diffusion extracellular to periplasm | Sitagliptin M4 (N-Carbomyl Glucuronide Conjugate) [extracellular space] <=> Sitagliptin M4 (N-Carbomyl Glucuronide Conjugate) [periplasm] | several | - | - | -
STG_M4t2pp: Glucuronate transport in via proton symport Sitagliptin M4 (N-Carbomyl Glucuronide Conjugate), periplasmatic | H+ [periplasm] + Sitagliptin M4 (N-Carbomyl Glucuronide Conjugate) [periplasm] => H+ [cytosol] + Sitagliptin M4 (N-Carbomyl Glucuronide Conjugate) [cytosol] | several | - | - | -
STGtepp: beta-glucuronidase reaction product export Sitagliptin, periplasmatic | Sitagliptin [cytosol] => Sitagliptin [periplasm] | several | - | - | -
STGtex: Sitagliptin diffusion extracellular to periplasm | Sitagliptin [extracellular space] <=> Sitagliptin [periplasm] | several | - | - | -
STYStex: Stachyose diffusion extracellular to periplasm | Stachyose [extracellular space] <=> Stachyose [periplasm] | several | - | - | -
STYSabcpp: stachyose transport via ABC system (import), periplasmatic | ATP [cytosol] + H2O [cytosol] + Stachyose [periplasm] => ADP [cytosol] + H+ [cytosol] + phosphate [cytosol] + Stachyose [cytosol] | several | - | - | -
SUCRtex: Sucrose diffusion extracellular to periplasm | Sucrose [extracellular space] <=> Sucrose [periplasm] | several | - | - | -
SUCptspp: sucrose transport via PEP:Pyr PTS, periplasmatic | Phosphoenolpyruvate [cytosol] + Sucrose [periplasm] => Pyruvate [cytosol] + Sucrose 6-phosphate [cytosol] | several | - | - | -
SULFACtex: sulfoacetate diffusion extracellular to periplasm | sulfoacetate [extracellular space] <=> sulfoacetate [periplasm] | several | - | - | -
SULFACabcpp: sulfoacetate transport via ABC system, periplasmatic | ATP [cytosol] + H2O [cytosol] + sulfoacetate [periplasm] => ADP [cytosol] + H+ [cytosol] + phosphate [cytosol] + sulfoacetate [cytosol] | several | - | - | -
S_4OH_WARF_GLCtex: S-4-Hydroxywarfarin Glucuronate diffusion extracellular to periplasm | S-4-Hydroxywarfarin Glucuronate [extracellular space] <=> S-4-Hydroxywarfarin Glucuronate [periplasm] | several | - | - | -
S_4OH_WARF_GLCt2pp: Glucuronate transport in via proton symport S-4-Hydroxywarfarin Glucuronate, periplasmatic | S-4-Hydroxywarfarin Glucuronate [periplasm] + H+ [periplasm] => S-4-Hydroxywarfarin Glucuronate [cytosol] + H+ [cytosol] | several | - | - | -
S_4OH_WARFtepp: beta-glucuronidase reaction product export S-4-Hydroxywarfarin, periplasmatic | S-4-Hydroxywarfarin [cytosol] => S-4-Hydroxywarfarin [periplasm] | several | - | - | -
S_4OH_WARFtex: S-4-Hydroxywarfarin diffusion extracellular to periplasm | S-4-Hydroxywarfarin [extracellular space] <=> S-4-Hydroxywarfarin [periplasm] | several | - | - | -
S_6OH_WARF_GLCtex: S-6-Hydroxywarfarin Glucuronate diffusion extracellular to periplasm | S-6-Hydroxywarfarin Glucuronate [extracellular space] <=> S-6-Hydroxywarfarin Glucuronate [periplasm] | several | - | - | -
S_6OH_WARF_GLCt2pp: Glucuronate transport in via proton symport S-6-Hydroxywarfarin Glucuronate, periplasmatic | S-6-Hydroxywarfarin Glucuronate [periplasm] + H+ [periplasm] => S-6-Hydroxywarfarin Glucuronate [cytosol] + H+ [cytosol] | several | - | - | -
S_6OH_WARFtepp: beta-glucuronidase reaction product export S-6-Hydroxywarfarin, periplasmatic | S-6-Hydroxywarfarin [cytosol] => S-6-Hydroxywarfarin [periplasm] | several | - | - | -
S_6OH_WARFtex: S-6-Hydroxywarfarin diffusion extracellular to periplasm | S-6-Hydroxywarfarin [extracellular space] <=> S-6-Hydroxywarfarin [periplasm] | several | - | - | -
TAGURtex: D-Tagaturonate diffusion extracellular to periplasm | D-Tagaturonate [extracellular space] <=> D-Tagaturonate [periplasm] | several | - | - | -
TAGURabcpp: D-Tagaturonate transport via ABC system, periplasmatic | ATP [cytosol] + H2O [cytosol] + D-Tagaturonate [periplasm] => ADP [cytosol] + H+ [cytosol] + phosphate [cytosol] + D-Tagaturonate [cytosol] | several | - | - | -
TATtex: N-(2-Methyl-3-Chlorophenyl)-Anthranilic Acid diffusion extracellular to periplasm | N-(2-Methyl-3-Chlorophenyl)-Anthranilic Acid [extracellular space] <=> N-(2-Methyl-3-Chlorophenyl)-Anthranilic Acid [periplasm] | several | - | - | -
TATt2pp: Glucuronate transport in via proton symport N-(2-Methyl-3-Chlorophenyl)-Anthranilic Acid, periplasmatic | H+ [periplasm] + N-(2-Methyl-3-Chlorophenyl)-Anthranilic Acid [periplasm] => H+ [cytosol] + N-(2-Methyl-3-Chlorophenyl)-Anthranilic Acid [cytosol] | several | - | - | -
TAURtex: Taurine diffusion extracellular to periplasm | Taurine [extracellular space] <=> Taurine [periplasm] | several | - | - | -
TAURabcpp: taurine transport via ABC system, periplasmatic | ATP [cytosol] + H2O [cytosol] + Taurine [periplasm] => ADP [cytosol] + H+ [cytosol] + phosphate [cytosol] + Taurine [cytosol] | several | 3.6.3.36 | - | -
TCHOLAtex: Taurocholate diffusion extracellular to periplasm | taurocholate [extracellular space] <=> taurocholate [periplasm] | several | - | - | -
TDCHOLAtex: taurochenodeoxycholate diffusion extracellular to periplasm | taurochenodeoxycholate [extracellular space] <=> taurochenodeoxycholate [periplasm] | several | - | - | -
TDECHOLAtex: Taurodeoxycholic acid diffusion extracellular to periplasm | Taurodeoxycholic acid [extracellular space] <=> Taurodeoxycholic acid [periplasm] | several | - | - | -
TGZ_GLCtex: Troglitazone Glucuronide diffusion extracellular to periplasm | Troglitazone Glucuronide [extracellular space] <=> Troglitazone Glucuronide [periplasm] | several | - | - | -
TGZ_GLCt2pp: Glucuronate transport in via proton symport Troglitazone Glucuronide, periplasmatic | H+ [periplasm] + Troglitazone Glucuronide [periplasm] => H+ [cytosol] + Troglitazone Glucuronide [cytosol] | several | - | - | -
TGZtepp: beta-glucuronidase reaction product export Troglitazone, periplasmatic | Troglitazone [cytosol] => Troglitazone [periplasm] | several | - | - | -
TGZtex: Troglitazone diffusion extracellular to periplasm | Troglitazone [extracellular space] <=> Troglitazone [periplasm] | several | - | - | -
THFtepp: Tetrahydrofolate secretion, periplasmatic | 5,6,7,8-Tetrahydrofolate [cytosol] => 5,6,7,8-Tetrahydrofolate [periplasm] | several | - | - | -
THFtex: 5,6,7,8-Tetrahydrofolate diffusion extracellular to periplasm | 5,6,7,8-Tetrahydrofolate [extracellular space] <=> 5,6,7,8-Tetrahydrofolate [periplasm] | several | - | - | -
THMtex: Thiamin diffusion extracellular to periplasm | Thiamin [extracellular space] <=> Thiamin [periplasm] | several | - | - | -
THMabcpp: thiamine transport via ABC system, periplasmatic | ATP [cytosol] + H2O [cytosol] + Thiamin [periplasm] => ADP [cytosol] + H+ [cytosol] + phosphate [cytosol] + Thiamin [cytosol] | several | - | - | -
THMtepp: Thiamine export via diffusion, periplasmatic | Thiamin [cytosol] => Thiamin [periplasm] | several | - | - | -
THR_Ltex: L-threonine diffusion extracellular to periplasm | L-threonine [extracellular space] <=> L-threonine [periplasm] | several | - | - | -
THRt2rpp: L-threonine reversible transport via proton symport, periplasmatic | H+ [periplasm] + L-threonine [periplasm] <=> H+ [cytosol] + L-threonine [cytosol] | several | - | - | -
THSACMPtepp: beta-glucuronidase reaction product export thiomethyl-sulphoxide-conjugate-acetaminophen, periplasmatic | thiomethyl-sulphoxide-conjugate-acetaminophen [cytosol] => thiomethyl-sulphoxide-conjugate-acetaminophen [periplasm] | several | - | - | -
THSACMPtex: thiomethyl-sulphoxide-conjugate-acetaminophen diffusion extracellular to periplasm | thiomethyl-sulphoxide-conjugate-acetaminophen [extracellular space] <=> thiomethyl-sulphoxide-conjugate-acetaminophen [periplasm] | several | - | - | -
THYMDtex: Thymidine diffusion extracellular to periplasm | Thymidine [extracellular space] <=> Thymidine [periplasm] | several | - | - | -
THMDt2rpp: Thymidine Transport in via Proton Symport Reversible, periplasmatic | H+ [periplasm] + Thymidine [periplasm] <=> H+ [cytosol] + Thymidine [cytosol] | several | - | - | -
THMDt4pp: Thymidine Transport in via Sodium Symport, periplasmatic | Sodium [periplasm] + Thymidine [periplasm] => Sodium [cytosol] + Thymidine [cytosol] | several | - | - | -
TLF_A_1Atepp: beta-glucuronidase reaction product export Tolfenamic Acid 1A, periplasmatic | Tolfenamic Acid 1A [cytosol] => Tolfenamic Acid 1A [periplasm] | several | - | - | -
TLF_A_1Atex: Tolfenamic Acid 1A diffusion extracellular to periplasm | Tolfenamic Acid 1A [extracellular space] <=> Tolfenamic Acid 1A [periplasm] | several | - | - | -
TLF_A_1Btepp: beta-glucuronidase reaction product export Tolfenamic Acid 1B, periplasmatic | Tolfenamic Acid 1B [cytosol] => Tolfenamic Acid 1B [periplasm] | several | - | - | -
TLF_A_1Btex: Tolfenamic Acid 1B diffusion extracellular to periplasm | Tolfenamic Acid 1B [extracellular space] <=> Tolfenamic Acid 1B [periplasm] | several | - | - | -
TLF_A_1Xtepp: beta-glucuronidase reaction product export Tolfenamic Acid 1X, periplasmatic | Tolfenamic Acid 1X [cytosol] => Tolfenamic Acid 1X [periplasm] | several | - | - | -
TLF_A_1Xtex: Tolfenamic Acid 1X diffusion extracellular to periplasm | Tolfenamic Acid 1X [extracellular space] <=> Tolfenamic Acid 1X [periplasm] | several | - | - | -
TLF_A_2Atepp: beta-glucuronidase reaction product export Tolfenamic Acid 2A, periplasmatic | Tolfenamic Acid 2A [cytosol] => Tolfenamic Acid 2A [periplasm] | several | - | - | -
TLF_A_2Atex: Tolfenamic Acid 2A diffusion extracellular to periplasm | Tolfenamic Acid 2A [extracellular space] <=> Tolfenamic Acid 2A [periplasm] | several | - | - | -
TLF_A_2tepp: beta-glucuronidase reaction product export Tolfenamic Acid 2, periplasmatic | Tolfenamic Acid 2 [cytosol] => Tolfenamic Acid 2 [periplasm] | several | - | - | -
TLF_A_2tex: Tolfenamic Acid 2 diffusion extracellular to periplasm | Tolfenamic Acid 2 [extracellular space] <=> Tolfenamic Acid 2 [periplasm] | several | - | - | -
TLF_A_3tepp: beta-glucuronidase reaction product export Tolfenamic Acid 3, periplasmatic | Tolfenamic Acid 3 [cytosol] => Tolfenamic Acid 3 [periplasm] | several | - | - | -
TLF_A_3tex: Tolfenamic Acid 3 diffusion extracellular to periplasm | Tolfenamic Acid 3 [extracellular space] <=> Tolfenamic Acid 3 [periplasm] | several | - | - | -
TLF_A_4tepp: beta-glucuronidase reaction product export Tolfenamic Acid 4, periplasmatic | Tolfenamic Acid 4 [cytosol] => Tolfenamic Acid 4 [periplasm] | several | - | - | -
TLF_A_4tex: Tolfenamic Acid 4 diffusion extracellular to periplasm | Tolfenamic Acid 4 [extracellular space] <=> Tolfenamic Acid 4 [periplasm] | several | - | - | -
TLF_A_M1tex: N-(2-Hydroxymethyl-3-Chlorophenyl)-Anthranilic Acid  diffusion extracellular to periplasm | N-(2-Hydroxymethyl-3-Chlorophenyl)-Anthranilic Acid [extracellular space] <=> N-(2-Hydroxymethyl-3-Chlorophenyl)-Anthranilic Acid [periplasm] | several | - | - | -
TLF_A_M1t2pp: Glucuronate transport in via proton symport N-(2-Hydroxymethyl-3-Chlorophenyl)-Anthranilic Acid, periplasmatic | H+ [periplasm] + N-(2-Hydroxymethyl-3-Chlorophenyl)-Anthranilic Acid [periplasm] => H+ [cytosol] + N-(2-Hydroxymethyl-3-Chlorophenyl)-Anthranilic Acid [cytosol] | several | - | - | -
TLF_A_M2tex: N-(2-Hydroxymethyl-3-Chloro-4-Hydroxyphenyl)-Anthranilic Acid  diffusion extracellular to periplasm | N-(2-Hydroxymethyl-3-Chloro-4-Hydroxyphenyl)-Anthranilic Acid [extracellular space] <=> N-(2-Hydroxymethyl-3-Chloro-4-Hydroxyphenyl)-Anthranilic Acid [periplasm] | several | - | - | -
TLF_A_M2t2pp: Glucuronate transport in via proton symport N-(2-Hydroxymethyl-3-Chloro-4-Hydroxyphenyl)-Anthranilic Acid, periplasmatic | H+ [periplasm] + N-(2-Hydroxymethyl-3-Chloro-4-Hydroxyphenyl)-Anthranilic Acid [periplasm] => H+ [cytosol] + N-(2-Hydroxymethyl-3-Chloro-4-Hydroxyphenyl)-Anthranilic Acid [cytosol] | several | - | - | -
TLF_A_M3tex: N-(2-Formyl-3-Chlorophenyl) Anthranilic Acid  diffusion extracellular to periplasm | N-(2-Formyl-3-Chlorophenyl) Anthranilic Acid [extracellular space] <=> N-(2-Formyl-3-Chlorophenyl) Anthranilic Acid [periplasm] | several | - | - | -
TLF_A_M3t2pp: Glucuronate transport in via proton symport N-(2-Formyl-3-Chlorophenyl) Anthranilic Acid, periplasmatic | H+ [periplasm] + N-(2-Formyl-3-Chlorophenyl) Anthranilic Acid [periplasm] => H+ [cytosol] + N-(2-Formyl-3-Chlorophenyl) Anthranilic Acid [cytosol] | several | - | - | -
TLF_A_M4Atex: Tolfenamic Acid M4A diffusion extracellular to periplasm | Tolfenamic Acid M4A [extracellular space] <=> Tolfenamic Acid M4A [periplasm] | several | - | - | -
TLF_A_M4At2pp: Glucuronate transport in via proton symport Tolfenamic Acid M4A, periplasmatic | H+ [periplasm] + Tolfenamic Acid M4A [periplasm] => H+ [cytosol] + Tolfenamic Acid M4A [cytosol] | several | - | - | -
TLF_A_M4tex: N-(2-Methyl-3- Chloro-4-Hydroxyphenyl)-Anthranilic Acid  diffusion extracellular to periplasm | N-(2-Methyl-3- Chloro-4-Hydroxyphenyl)-Anthranilic Acid [extracellular space] <=> N-(2-Methyl-3- Chloro-4-Hydroxyphenyl)-Anthranilic Acid [periplasm] | several | - | - | -
TLF_A_M4t2pp: Glucuronate transport in via proton symport N-(2-Methyl-3- Chloro-4-Hydroxyphenyl)-Anthranilic Acid, periplasmatic | H+ [periplasm] + N-(2-Methyl-3- Chloro-4-Hydroxyphenyl)-Anthranilic Acid [periplasm] => H+ [cytosol] + N-(2-Methyl-3- Chloro-4-Hydroxyphenyl)-Anthranilic Acid [cytosol] | several | - | - | -
TLF_A_M5Atex: Tolfenamic Acid M5A diffusion extracellular to periplasm | Tolfenamic Acid M5A [extracellular space] <=> Tolfenamic Acid M5A [periplasm] | several | - | - | -
TLF_A_M5At2pp: Glucuronate transport in via proton symport Tolfenamic Acid M5A, periplasmatic | H+ [periplasm] + Tolfenamic Acid M5A [periplasm] => H+ [cytosol] + Tolfenamic Acid M5A [cytosol] | several | - | - | -
TLF_A_M5Btex: Tolfenamic Acid M5B diffusion extracellular to periplasm | Tolfenamic Acid M5B [extracellular space] <=> Tolfenamic Acid M5B [periplasm] | several | - | - | -
TLF_A_M5Bt2pp: Glucuronate transport in via proton symport Tolfenamic Acid M5B, periplasmatic | H+ [periplasm] + Tolfenamic Acid M5B [periplasm] => H+ [cytosol] + Tolfenamic Acid M5B [cytosol] | several | - | - | -
TLF_A_M5tex: N-(2-Methyl-3-Chloro-5-Hydroxyphenyl)-Anthranilic Acid  diffusion extracellular to periplasm | N-(2-Methyl-3-Chloro-5-Hydroxyphenyl)-Anthranilic Acid [extracellular space] <=> N-(2-Methyl-3-Chloro-5-Hydroxyphenyl)-Anthranilic Acid [periplasm] | several | - | - | -
TLF_A_M5t2pp: Glucuronate transport in via proton symport N-(2-Methyl-3-Chloro-5-Hydroxyphenyl)-Anthranilic Acid, periplasmatic | H+ [periplasm] + N-(2-Methyl-3-Chloro-5-Hydroxyphenyl)-Anthranilic Acid [periplasm] => H+ [cytosol] + N-(2-Methyl-3-Chloro-5-Hydroxyphenyl)-Anthranilic Acid [cytosol] | several | - | - | -
TLF_A_M5tepp: beta-glucuronidase reaction product export N-(2-Methyl-3-Chloro-5-Hydroxyphenyl)-Anthranilic Acid, periplasmatic | N-(2-Methyl-3-Chloro-5-Hydroxyphenyl)-Anthranilic Acid [cytosol] => N-(2-Methyl-3-Chloro-5-Hydroxyphenyl)-Anthranilic Acid [periplasm] | several | - | - | -
TLF_A_M6tex: N-(2-Carboxy-3-Chlorophenyl)-Anthranilic Acid  diffusion extracellular to periplasm | N-(2-Carboxy-3-Chlorophenyl)-Anthranilic Acid [extracellular space] <=> N-(2-Carboxy-3-Chlorophenyl)-Anthranilic Acid [periplasm] | several | - | - | -
TLF_A_M6t2pp: Glucuronate transport in via proton symport N-(2-Carboxy-3-Chlorophenyl)-Anthranilic Acid, periplasmatic | H+ [periplasm] + N-(2-Carboxy-3-Chlorophenyl)-Anthranilic Acid [periplasm] => H+ [cytosol] + N-(2-Carboxy-3-Chlorophenyl)-Anthranilic Acid [cytosol] | several | - | - | -
TLF_A_M9tex: N-(2-Methyl-3-Chloro-4-Metoxyphenyl)-Anthranilic Acid  diffusion extracellular to periplasm | N-(2-Methyl-3-Chloro-4-Metoxyphenyl)-Anthranilic Acid [extracellular space] <=> N-(2-Methyl-3-Chloro-4-Metoxyphenyl)-Anthranilic Acid [periplasm] | several | - | - | -
TLF_A_M9t2pp: Glucuronate transport in via proton symport N-(2-Methyl-3-Chloro-4-Metoxyphenyl)-Anthranilic Acid, periplasmatic | H+ [periplasm] + N-(2-Methyl-3-Chloro-4-Metoxyphenyl)-Anthranilic Acid [periplasm] => H+ [cytosol] + N-(2-Methyl-3-Chloro-4-Metoxyphenyl)-Anthranilic Acid [cytosol] | several | - | - | -
TLF_Atepp: beta-glucuronidase reaction product export Tolfenamic Acid, periplasmatic | Tolfenamic Acid [cytosol] => Tolfenamic Acid [periplasm] | several | - | - | -
TLF_Atex: Tolfenamic Acid diffusion extracellular to periplasm | Tolfenamic Acid [extracellular space] <=> Tolfenamic Acid [periplasm] | several | - | - | -
TLMS_GLCtex: Telmisartan Glucuronide diffusion extracellular to periplasm | Telmisartan Glucuronide [extracellular space] <=> Telmisartan Glucuronide [periplasm] | several | - | - | -
TLMS_GLCt2pp: Glucuronate transport in via proton symport Telmisartan Glucuronide, periplasmatic | H+ [periplasm] + Telmisartan Glucuronide [periplasm] => H+ [cytosol] + Telmisartan Glucuronide [cytosol] | several | - | - | -
TLMStepp: beta-glucuronidase reaction product export Telmisartan, periplasmatic | Telmisartan [cytosol] => Telmisartan [periplasm] | several | - | - | -
TLMStex: Telmisartan diffusion extracellular to periplasm | Telmisartan [extracellular space] <=> Telmisartan [periplasm] | several | - | - | -
TMACMPtepp: beta-glucuronidase reaction product export thiomethyl-conjugate-acetaminophen, periplasmatic | thiomethyl-conjugate-acetaminophen [cytosol] => thiomethyl-conjugate-acetaminophen [periplasm] | several | - | - | -
TMACMPtex: thiomethyl-conjugate-acetaminophen diffusion extracellular to periplasm | thiomethyl-conjugate-acetaminophen [extracellular space] <=> thiomethyl-conjugate-acetaminophen [periplasm] | several | - | - | -
TMAOtex: Trimethylamine N-oxide diffusion extracellular to periplasm | Trimethylamine N-oxide [extracellular space] <=> Trimethylamine N-oxide [periplasm] | several | - | - | -
TMAtex: trimethylamine diffusion extracellular to periplasm | trimethylamine [extracellular space] <=> trimethylamine [periplasm] | several | - | - | -
TOLCP_AC_GLCtex: Tolcapone N-Acetyl Amino Glucuronide diffusion extracellular to periplasm | Tolcapone N-Acetyl Amino Glucuronide [extracellular space] <=> Tolcapone N-Acetyl Amino Glucuronide [periplasm] | several | - | - | -
TOLCP_AC_GLCt2pp: Glucuronate transport in via proton symport Tolcapone N-Acetyl Amino Glucuronide, periplasmatic | H+ [periplasm] + Tolcapone N-Acetyl Amino Glucuronide [periplasm] => H+ [cytosol] + Tolcapone N-Acetyl Amino Glucuronide [cytosol] | several | - | - | -
TOLCP_ACtepp: beta-glucuronidase reaction product export Tolcapone N-Acetyl Amino Metabolite, periplasmatic | Tolcapone N-Acetyl Amino Metabolite [cytosol] => Tolcapone N-Acetyl Amino Metabolite [periplasm] | several | - | - | -
TOLCP_ACtex: Tolcapone N-Acetyl Amino Metabolite diffusion extracellular to periplasm | Tolcapone N-Acetyl Amino Metabolite [extracellular space] <=> Tolcapone N-Acetyl Amino Metabolite [periplasm] | several | - | - | -
TOLCP_AM_GLCtex: Tolcapone Amine Glucuronide diffusion extracellular to periplasm | Tolcapone Amine Glucuronide [extracellular space] <=> Tolcapone Amine Glucuronide [periplasm] | several | - | - | -
TOLCP_AM_GLCt2pp: Glucuronate transport in via proton symport Tolcapone Amine Glucuronide, periplasmatic | H+ [periplasm] + Tolcapone Amine Glucuronide [periplasm] => H+ [cytosol] + Tolcapone Amine Glucuronide [cytosol] | several | - | - | -
TOLCP_AMtepp: beta-glucuronidase reaction product export Tolcapone Amine Derivative, periplasmatic | Tolcapone Amine Derivative [cytosol] => Tolcapone Amine Derivative [periplasm] | several | - | - | -
TOLCP_AMtex: Tolcapone Amine Derivative diffusion extracellular to periplasm | Tolcapone Amine Derivative [extracellular space] <=> Tolcapone Amine Derivative [periplasm] | several | - | - | -
TOLCP_GLCtex: Tolcapone 3-Beta-D-Glucuronide diffusion extracellular to periplasm | Tolcapone 3-Beta-D-Glucuronide [extracellular space] <=> Tolcapone 3-Beta-D-Glucuronide [periplasm] | several | - | - | -
TOLCP_GLCt2pp: Glucuronate transport in via proton symport Tolcapone 3-Beta-D-Glucuronide, periplasmatic | H+ [periplasm] + Tolcapone 3-Beta-D-Glucuronide [periplasm] => H+ [cytosol] + Tolcapone 3-Beta-D-Glucuronide [cytosol] | several | - | - | -
TOLCPtepp: beta-glucuronidase reaction product export Tolcapone?Ñ?è, periplasmatic | Tolcapone [cytosol] => Tolcapone [periplasm] | several | - | - | -
TOLCPtex: Tolcapone?Ñ?è diffusion extracellular to periplasm | Tolcapone [extracellular space] <=> Tolcapone [periplasm] | several | - | - | -
TPNOHtepp: beta-glucuronidase reaction product export Tempol Hydroxylamine, periplasmatic | Tempol Hydroxylamine [cytosol] => Tempol Hydroxylamine [periplasm] | several | - | - | -
TPNOHtex: Tempol Hydroxylamine diffusion extracellular to periplasm | Tempol Hydroxylamine [extracellular space] <=> Tempol Hydroxylamine [periplasm] | several | - | - | -
TPNO_1GLC_4Gtex: Tempol 1-O-Glucuronide And 4-O-Glucoside diffusion extracellular to periplasm | Tempol 1-O-Glucuronide And 4-O-Glucoside [extracellular space] <=> Tempol 1-O-Glucuronide And 4-O-Glucoside [periplasm] | several | - | - | -
TPNO_1GLC_4Gt2pp: Glucuronate transport in via proton symport Tempol 1-O-Glucuronide And 4-O-Glucoside, periplasmatic | H+ [periplasm] + Tempol 1-O-Glucuronide And 4-O-Glucoside [periplasm] => H+ [cytosol] + Tempol 1-O-Glucuronide And 4-O-Glucoside [cytosol] | several | - | - | -
TPNO_4GLCtex: Tempol 4-O-Glucuronide diffusion extracellular to periplasm | Tempol 4-O-Glucuronide [extracellular space] <=> Tempol 4-O-Glucuronide [periplasm] | several | - | - | -
TPNO_4GLCt2pp: Glucuronate transport in via proton symport Tempol 4-O-Glucuronide, periplasmatic | H+ [periplasm] + Tempol 4-O-Glucuronide [periplasm] => H+ [cytosol] + Tempol 4-O-Glucuronide [cytosol] | several | - | - | -
TPNO_4Gtepp: beta-glucuronidase reaction product export Tempol 4-O-Glucoside, periplasmatic | Tempol 4-O-Glucoside [cytosol] => Tempol 4-O-Glucoside [periplasm] | several | - | - | -
TPNO_4Gtex: Tempol 4-O-Glucoside diffusion extracellular to periplasm | Tempol 4-O-Glucoside [extracellular space] <=> Tempol 4-O-Glucoside [periplasm] | several | - | - | -
TREtex: Trehalose diffusion extracellular to periplasm | Trehalose [extracellular space] <=> Trehalose [periplasm] | several | - | - | -
TREptspp: trehalose transport via PEP:Pyr PTS, periplasmatic | Phosphoenolpyruvate [cytosol] + Trehalose [periplasm] => Pyruvate [cytosol] + alpha,alpha-Trehalose 6-phosphate [cytosol] | several | 2.7.1.69 | - | -
TRP_Ltex: L-tryptophan diffusion extracellular to periplasm | L-tryptophan [extracellular space] <=> L-tryptophan [periplasm] | several | - | - | -
TRPt2rpp: L-tryptophan reversible transport via proton symport, periplasmatic | H+ [periplasm] + L-tryptophan [periplasm] <=> H+ [cytosol] + L-tryptophan [cytosol] | several | - | - | -
TSACMGLUCtex: thiomethyl-sulphoxide-acetaminophen-glucuronide diffusion extracellular to periplasm | thiomethyl-sulphoxide-acetaminophen-glucuronide [extracellular space] <=> thiomethyl-sulphoxide-acetaminophen-glucuronide [periplasm] | several | - | - | -
TSACMGLUCt2pp: Glucuronate transport in via proton symport thiomethyl-sulphoxide-acetaminophen-glucuronide, periplasmatic | H+ [periplasm] + thiomethyl-sulphoxide-acetaminophen-glucuronide [periplasm] => H+ [cytosol] + thiomethyl-sulphoxide-acetaminophen-glucuronide [cytosol] | several | - | - | -
TSULtex: thiosulfate(2-) diffusion extracellular to periplasm | thiosulfate(2-) [extracellular space] <=> thiosulfate(2-) [periplasm] | several | - | - | -
TSULabcpp: thiosulfate transport via ABC system, periplasmatic | ATP [cytosol] + H2O [cytosol] + thiosulfate(2-) [periplasm] => ADP [cytosol] + H+ [cytosol] + phosphate [cytosol] + thiosulfate(2-) [cytosol] | several | 3.6.3.25 | - | -
TTDCAtex: tetradecanoate (n-C14:0) diffusion extracellular to periplasm | tetradecanoate (n-C14:0) [extracellular space] <=> tetradecanoate (n-C14:0) [periplasm] | several | - | - | -
TTDCAt2pp: Tetradecanoate transport via proton symport, periplasmatic | H+ [periplasm] + tetradecanoate (n-C14:0) [periplasm] => H+ [cytosol] + tetradecanoate (n-C14:0) [cytosol] | several | - | - | -
TYR_Ltex: L-tyrosine diffusion extracellular to periplasm | L-tyrosine [extracellular space] <=> L-tyrosine [periplasm] | several | - | - | -
TYRt2rpp: L-tyrosine reversible transport via proton symport, periplasmatic | H+ [periplasm] + L-tyrosine [periplasm] <=> H+ [cytosol] + L-tyrosine [cytosol] | several | - | - | -
URAtex: uracil diffusion extracellular to periplasm | uracil [extracellular space] <=> uracil [periplasm] | several | - | - | -
URAt2pp: uracil transport in via proton symport, periplasmatic | H+ [periplasm] + uracil [periplasm] => H+ [cytosol] + uracil [cytosol] | several | - | - | -
URItex: Uridine diffusion extracellular to periplasm | Uridine [extracellular space] <=> Uridine [periplasm] | several | - | - | -
URIt2rpp: Uridine Transport in via Proton Symport Reversible, periplasmatic | H+ [periplasm] + Uridine [periplasm] <=> H+ [cytosol] + Uridine [cytosol] | several | - | - | -
URIt4pp: Uridine Transport in via Sodium Symport, periplasmatic | Sodium [periplasm] + Uridine [periplasm] => Sodium [cytosol] + Uridine [cytosol] | several | - | - | -
VAL_Ltex: L-valine diffusion extracellular to periplasm | L-valine [extracellular space] <=> L-valine [periplasm] | several | - | - | -
VALabcpp: L-valine transport via ABC system, periplasmatic | ATP [cytosol] + H2O [cytosol] + L-valine [periplasm] => ADP [cytosol] + H+ [cytosol] + phosphate [cytosol] + L-valine [cytosol] | several | - | - | -
VALt2rpp: L-valine reversible transport via proton symport, periplasmatic | H+ [periplasm] + L-valine [periplasm] <=> H+ [cytosol] + L-valine [cytosol] | several | - | - | -
XANtex: Xanthine diffusion extracellular to periplasm | Xanthine [extracellular space] <=> Xanthine [periplasm] | several | - | - | -
XANt2pp: xanthine transport in via proton symport, periplasmatic | H+ [periplasm] + Xanthine [periplasm] => H+ [cytosol] + Xanthine [cytosol] | several | - | - | -
XYL_Dtex: aldehydo-D-xylose diffusion extracellular to periplasm | aldehydo-D-xylose [extracellular space] <=> aldehydo-D-xylose [periplasm] | several | - | - | -
XYLabcpp: D-xylose transport via ABC system, periplasmatic | ATP [cytosol] + H2O [cytosol] + aldehydo-D-xylose [periplasm] => ADP [cytosol] + H+ [cytosol] + phosphate [cytosol] + aldehydo-D-xylose [cytosol] | several | - | - | -
XYLtpp: D-Xylose Reversible Transport, periplasmatic | aldehydo-D-xylose [periplasm] <=> aldehydo-D-xylose [cytosol] | several | - | - | -
ZN2tex: Zinc diffusion extracellular to periplasm | Zinc [extracellular space] <=> Zinc [periplasm] | several | - | - | -
ZNabcpp: zinc transport via ABC system, periplasmatic | ATP [cytosol] + H2O [cytosol] + Zinc [periplasm] => ADP [cytosol] + H+ [cytosol] + phosphate [cytosol] + Zinc [cytosol] | several | 3.6.3.5 | - | -